One subsystem of AGORA2 Escherichia coli 97 0007, a genome-scale metabolic model of Escherichia coli 97 0007, version 2.01: 21 reactions and 12 genes.

1. adenosylcobinamide amidohydrolase, EC 3.5.1.90
   adenosyl-cobyric acid + 1-Aminopropan-2-ol ⇌ Adenosyl cobinamide + H2O  (cytosol)
   Genes: WP_001322278.1

2. Adenosyl cobinamide kinase, EC 2.7.1.156
   Adenosyl cobinamide + ATP → Adenosyl cobinamide phosphate + ADP + H+  (cytosol)
   Genes: BD66_RS0125045 or (WP_000951872.1 or BD66_RS22550)

3. Adenosyl cobinamide phosphate guanyltransferase, EC 2.7.1.156
   Adenosyl cobinamide phosphate + GTP + H+ → Adenosine-GDP-cobinamide + Diphosphate  (cytosol)
   Genes: BD66_RS0125045

4. Adenosylcobalamin 5-phosphate synthase, EC 3.1.3.73
   Adenosine-GDP-cobinamide + N1-(alpha-D-ribosyl)-5,6-dimethylbenzimidazole → Adenosylcobalamin + GMP + H+  (cytosol)
   Genes: BD66_RS12450

5. cob(I)alamin adenosyltransferase, EC 2.5.1.17
   ATP + Cob(I)alamin + H+ ⇌ Adenosylcobalamin + triphosphate(5-)  (cytosol)

6. Cobinamide adenyltransferase, EC 2.5.1.17
   ATP + Cobinamide + H+ ⇌ Adenosyl cobinamide + triphosphate(5-)  (cytosol)
   Genes: BD66_RS15700 or BD66_RS19395

7. Adenosyl cobinamide kinase (GTP), EC 2.7.1.156
   Adenosyl cobinamide + GTP → Adenosyl cobinamide phosphate + GDP + H+  (cytosol)
   Genes: BD66_RS0125045 or (BD66_RS22550 or WP_000951872.1)

8. precorrin-4 C11-methyltransferase, EC 2.1.1.133
   S-Adenosyl-L-methionine + cobalt-precorrin 4 → S-Adenosyl-L-homocysteine + cobalt-precorrin 5 + H+  (cytosol)

9. S adenosyl L methionine precorrin 1 C methyltransferase
   S-Adenosyl-L-methionine + Precorrin 1 ⇌ S-Adenosyl-L-homocysteine + dihydrosirohydrochlorin  (cytosol)
   Genes: BD66_RS05840

10. S adenosyl L methionine uroporphyrinogen III C methyltransferase
   S-Adenosyl-L-methionine + Uroporphyrinogen III ⇌ S-Adenosyl-L-homocysteine + H+ + Precorrin 1  (cytosol)
   Genes: BD66_RS05840

11. sirohydrochlorin dehydrogenase (NAD), EC 1.3.1.76, 2.1.1.107
   dihydrosirohydrochlorin + NAD+ → H+ + NADH + sirohydrochlorin  (cytosol)

12. sirohydrochlorin ferrochelatase, EC 2.1.1.107, 1.3.1.76, 4.99.1.4
   Fe2+ + sirohydrochlorin → 3 H+ + Siroheme  (cytosol)
   Genes: BD66_RS05840

13. precorrin-5 C1-methyltransferase, EC 2.1.1.-
   S-Adenosyl-L-methionine + cobalt-precorrin 5 + H2O → Acetaldehyde + S-Adenosyl-L-homocysteine + cobalt-precorrin 6 + H+  (cytosol)

14. precorrin-8X methylmutase, EC 5.4.1.2
   cobalt-precorrin 8 ⇌ Cobyrinate  (cytosol)
   Genes: BD66_RS19560

15. Oxygen Independent coproporphyrinogen-III oxidase, EC 1.3.99.22
   2 S-Adenosyl-L-methionine + Coproporphyrinogen III → 2 CO2 + 2 5-Deoxyadenosine + 2 L-methionine + Protoporphyrinogen IX  (cytosol)
   Genes: BD66_RS02930

16. protoporphyrinogen oxidase (anaerobic), EC 1.3.3.4
   3 Fumarate + Protoporphyrinogen IX → Protoporphyrin + 3 Succinate  (cytosol)
   Genes: BD66_RS0126200

17. cob(II)yrinic acid a,c-diamide reductase, EC 1.16.8.1
   2 Cob(II)yrinate a,c diamide + NADH → 2 Cob(I)yrinate a,c diamide + H+ + NAD+  (cytosol)

18. cob(I)yrinic acid a,c-diamide adenosyltransferase, EC 2.5.1.17
   ATP + Cob(I)yrinate a,c diamide + H+ → Adenosyl cobyrinate diamide + triphosphate(5-)  (cytosol)
   Genes: BD66_RS19395 or BD66_RS15700

19. L threonine kinase, EC 2.7.1.177
   ATP + L-threonine → ADP + H+ + L-Threonine O-3-phosphate  (cytosol)

20. precorrin-8X methylmutase, EC 5.4.1.2
   H+ + Precorrin 8 → Hydrogenobyrinate  (cytosol)
   Genes: BD66_RS19560

21. alpha-ribazole 5-phosphate phosphatase, EC 3.1.3.-
   N1-(5-Phospho-alpha-D-ribosyl)-5,6-dimethylbenzimidazole + H2O → phosphate + N1-(alpha-D-ribosyl)-5,6-dimethylbenzimidazole  (cytosol)
   Genes: BD66_RS19795

Genes: BD66_RS0125045, WP_001322278.1, WP_000951872.1, BD66_RS22550, BD66_RS12450, BD66_RS15700, BD66_RS19395, BD66_RS19560, BD66_RS02930, BD66_RS05840, BD66_RS0126200, BD66_RS19795

Subsystem: Vitamin B12 metabolism